One subsystem of Mycobacterium_tuberculosis_SEED_model (slillington/Mtb_inhibition), a genome-scale metabolic model of Mycobacterium tuberculosis: 16 reactions and 40 genes.
The model file names no subsystems; reactions are grouped by the subsystem or pathway that their identifiers have in BiGG, VMH, KEGG or MetaCyc, so a group may be only a fragment of its pathway.

reaction | equation | compartment | EC | gene rule | PMID
ATP:L-aspartate 4-phosphotransferase | ATP + L-Aspartate <-> ADP + 4-Phospho-L-aspartate | cytosol_0 | 2.7.2.4 | (BKU49_RS19435 or WP_003419828.1) or (WP_003408161.1 or BKU49_RS08630) | -
L-Aspartate-4-semialdehyde:NADP+ oxidoreductase (phosphorylating) | NADPH + H+ + 4-Phospho-L-aspartate -> NADP + Phosphate + L-Aspartate4-semialdehyde | cytosol_0 | 1.2.1.11 | (BKU49_RS19430 or WP_003419825.1) or (WP_003419825.1 or BKU49_RS19430) | -
L-Homoserine:NAD+ oxidoreductase | NAD + L-Homoserine <-> NADH + H+ + L-Aspartate4-semialdehyde | cytosol_0 | 1.1.1.3 | (WP_003406648.1 or BKU49_RS06820) or (WP_003406648.1 or BKU49_RS06820) | -
L-Homoserine:NADP+ oxidoreductase | NADP + L-Homoserine <-> NADPH + H+ + L-Aspartate4-semialdehyde | cytosol_0 | 1.1.1.3 | (BKU49_RS06820 or WP_003406648.1) or (BKU49_RS06820 or WP_003406648.1) | -
glycine oxygen oxidoreductase deaminating | H2O + O2 + Glycine -> NH3 + H2O2 + Glyoxalate | cytosol_0 | 1.4.3.19, 1.4.3.2, 1.4.3.3 | WP_009938229.1 or BKU49_RS02130 | -
ATP:L-homoserine O-phosphotransferase | ATP + L-Homoserine <-> ADP + H+ + O-Phospho-L-homoserine | cytosol_0 | 2.7.1.39 | WP_003406654.1 or BKU49_RS06830 | -
O phospho L homoserine phosphate lyase adding waterL threonine forming | H2O + O-Phospho-L-homoserine -> Phosphate + L-Threonine | cytosol_0 | 4.2.3.1, 4.2.99.2 | WP_003406652.1 or BKU49_RS06825 | -
L-Arginine:glycine amidinotransferase | Glycine + L-Arginine <-> Ornithine + Glycocyamine | cytosol_0 | 2.1.4.1 | BKU49_RS07645 or WP_003912809.1 | -
rxn12191 | NADP + Choline <-> NADPH + H+ + Betaine aldehyde | cytosol_0 | 1.1.1.-, 1.1.1.1 | WP_003403885.1 or WP_003407690.1 or BKU49_RS03975 or BKU49_RS08080 or WP_003416075.1 or BKU49_RS00860 or BKU49_RS09680 or WP_003409345.1 or WP_003901814.1 or BKU49_RS16170 | -
choline dehydrogenase | NAD + Choline <-> NADH + H+ + Betaine aldehyde | cytosol_0 | 1.1.1.1 | WP_003901814.1 or BKU49_RS16170 or BKU49_RS09680 or WP_003409345.1 or WP_003416075.1 or BKU49_RS08080 or BKU49_RS00860 or WP_003403885.1 or WP_003407690.1 or BKU49_RS03975 | -
3-Phospho-D-glycerate:NAD+ 2-oxidoreductase | NAD + 3-Phosphoglycerate <-> NADH + H+ + 3-Phosphonooxypyruvate | cytosol_0 | 1.1.1.95 | WP_003899578.1 or BKU49_RS15685 | -
3-Phosphoserine:2-oxoglutarate aminotransferase | 2-Oxoglutarate + phosphoserine <-> L-Glutamate + 3-Phosphonooxypyruvate | cytosol_0 | 2.6.1.52 | WP_003404623.1 or BKU49_RS04630 | -
L-serine ammonia-lyase | L-Serine -> NH3 + Pyruvate | cytosol_0 | 4.2.1.13, 4.3.1.17, 4.3.1.19 | BKU49_RS00375 or WP_003400600.1 | -
5,10-Methylenetetrahydrofolate:glycine hydroxymethyltransferase | H2O + Glycine + 5-10-Methylenetetrahydrofolate <-> L-Serine + Tetrahydrofolate | cytosol_0 | 2.1.2.1 | BKU49_RS05775 or BKU49_RS00380 or WP_003405797.1 or WP_003899799.1 | -
L serine hydro lyase adding hydrogen sulfide L cysteine forming | L-Serine + H+ + H2S <-> H2O + L-Cysteine | cytosol_0 | 4.2.1.22 | BKU49_RS05680 or WP_003405730.1 | -
S aminomethyldihydrolipoylprotein 6S tetrahydrofolate aminomethyltransferase ammonia forming | Tetrahydrofolate + S-Aminomethyldihydrolipoylprotein -> NH3 + 5-10-Methylenetetrahydrofolate + Dihydrolipolprotein | cytosol_0 | 2.1.2.10 | BKU49_RS05010 or WP_003898661.1 | -

Subsystem: Glycine, serine and threonine metabolism